Methionine and cysteine metabolism in Salmonella enterica subsp enterica serovar Heidelberg str CFSAN00325
Subsystem of AGORA2 Salmonella enterica subsp enterica serovar Heidelberg str CFSAN00325, a genome-scale metabolic model of Salmonella enterica subsp enterica serovar Heidelberg str CFSAN00325, version 2.01. It holds 20 reactions and 22 genes.

1. Methyltransferase, EC 2.1.1.-
   5 Methyltetrahydropteroyltri L glutamate + S-Adenosyl-L-homocysteine + proton ⇌ S-Adenosyl-L-methionine + Tetrahydropteroyltri L glutamate  (cytosol)
   Genes: CFSAN00325_RS37435

2. S-adenosylhomocysteine nucleosidase reversible, EC 3.2.2.9
   S-Adenosyl-L-homocysteine + Water ⇌ Adenine + S-Ribosyl-L-homocysteine  (cytosol)
   Genes: CFSAN00325_RS36600 and CFSAN00325_RS36600

3. S-ribosylhomocysteine cleavage enzyme, EC 4.4.1.21
   S-Ribosyl-L-homocysteine → 4,5-dihydroxy-2,3-pentanedione + L-homocysteine  (cytosol)
   Genes: CFSAN00325_RS33765

4. Cystathionine Beta-Synthase, EC 4.2.1.22
   L-homocysteine + L-serine → L-cystathionine + Water  (cytosol)
   Genes: 1182167.3.146_5.peg or 1182167.3.157_7.peg

5. cystathionine b-lyase, EC 4.4.1.8
   L-cystathionine + Water → L-homocysteine + Ammonium + Pyruvate  (cytosol)
   Genes: CFSAN00325_RS42935

6. Methionine Synthase, EC 2.1.1.13
   5-Methyltetrahydrofolate + L-homocysteine → proton + L-methionine + 5,6,7,8-Tetrahydrofolate  (cytosol)
   Genes: 1182167.3.789.peg

7. Methionine Adenosyltransferase, EC 2.5.1.6
   ATP + Water + L-methionine → S-Adenosyl-L-methionine + hydrogenphosphate + Diphosphate  (cytosol)
   Genes: CFSAN00325_RS42580

8. L-methionine-S-oxide reductase, reversible, EC 1.8.4.13, 1.8.4.14
   L-Methionine Sulfoxide + Reduced thioredoxin ⇌ Water + L-methionine + Oxidized thioredoxin  (cytosol)
   Genes: CFSAN00325_RS40200

9. cysteine synthase (Thiosulfate), EC 2.5.1.47
   O-Acetyl-L-serine + Reduced thioredoxin + thiosulfate(2-) ⇌ Acetate + L-cysteine + proton + Sulfite + Oxidized thioredoxin  (cytosol)
   Genes: CFSAN00325_RS24825

10. Cysteine Desulfhydrase, EC 4.4.1.1
   L-cysteine + Water → Hydrogen sulfide + Ammonium + Pyruvate  (cytosol)
   Genes: CFSAN00325_RS42935

11. cysteine synthase, EC 2.5.1.47
   O-Acetyl-L-serine + Hydrogen sulfide → Acetate + L-cysteine + proton  (cytosol)
   Genes: 1182167.3.146_5.peg or 1182167.3.157_7.peg

12. O-Acetyl-L-homoserine succinate-lyase (adding cysteine), EC 2.5.1.48
   O-Acetyl-L-homoserine + L-cysteine → Acetate + L-cystathionine + proton  (cytosol)
   Genes: 1182167.3.2464.peg

13. O-succinylhomoserine lyase reversible, EC 4.2.99.9
   L-cysteine + O-Succinyl-L-homoserine ⇌ L-cystathionine + proton + Succinate  (cytosol)
   Genes: CFSAN00325_RS35665

14. O-succinylhomoserine lyase (elimination), reversible, EC 4.2.99.9
   Water + O-Succinyl-L-homoserine ⇌ 2-Oxobutanoate + proton + Ammonium + Succinate  (cytosol)
   Genes: CFSAN00325_RS35665

15. 5 methyltetrahydropteroyltriglutamate homocysteine S methyltransferase, EC 2.1.1.14
   5 Methyltetrahydropteroyltri L glutamate + L-homocysteine → L-methionine + Tetrahydropteroyltri L glutamate  (cytosol)
   Genes: 1182167.3.2858_18.peg

16. homoserine O-succinyltransferase, EC 2.3.1.46
   L-homoserine + Succinyl-CoA → Coenzyme A + O-Succinyl-L-homoserine  (cytosol)
   Genes: 1182167.3.797.peg

17. RE3009C
   Phosphoadenosine phosphosulfate + Reduced thioredoxin → 2 proton + adenosine 3,5-bismonophosphate(4-) + Sulfite + Oxidized thioredoxin  (cytosol)
   Genes: CFSAN00325_RS24720 and unknown gene

18. Serine acetyltransferase (EC 2.3.1.30)
   Acetyl-CoA + L-serine → O-Acetyl-L-serine + Coenzyme A  (cytosol)
   Genes: 1182167.3.708_1.peg or 1182167.3.779_1.peg

19. 2-keto-4-methylthiobutyrate transamination, EC 2.6.1.5, 2.6.1.57
   2-keto-4-methylthiobutyrate + L-glutamate → 2-Oxoglutarate + L-methionine  (cytosol)
   Genes: CFSAN00325_RS44350

20. L-Serine Ammonia-Lyase Ec:4.3.1.17
   L-serine → Ammonium + Pyruvate  (cytosol)
   Genes: (CFSAN00325_RS32085 or CFSAN00325_RS30290 or CFSAN00325_RS29365 or CFSAN00325_RS24555) and (CFSAN00325_RS32085 or CFSAN00325_RS30290 or CFSAN00325_RS29365 or CFSAN00325_RS24555)

Genes: CFSAN00325_RS37435, CFSAN00325_RS36600, CFSAN00325_RS42935, 1182167.3.146_5.peg, 1182167.3.157_7.peg, CFSAN00325_RS24825, 1182167.3.797.peg, CFSAN00325_RS42580, 1182167.3.2464.peg, 1182167.3.789.peg, CFSAN00325_RS40200, 1182167.3.2858_18.peg, CFSAN00325_RS24720, CFSAN00325_RS33765, 1182167.3.708_1.peg, 1182167.3.779_1.peg, CFSAN00325_RS35665, CFSAN00325_RS44350, CFSAN00325_RS32085, CFSAN00325_RS30290, CFSAN00325_RS29365, CFSAN00325_RS24555